Dyella79_base (Unsaif/metabolic_modelling_advancements): PHAs Metabolism
Organism: an organism or community that the file does not name
10 reactions and 1 gene.
The model file names no subsystems; reactions are grouped by the subsystem or pathway that their identifiers have in BiGG, VMH, KEGG or MetaCyc, so a group may be only a fragment of its pathway.

1. 3 Hydroxyacyl ACPCoA Transacylase
   (R)-3-Hydroxydecanoyl-[acyl-carrier protein] + CoA ⇌ Acyl carrier protein + (R)-Hydroxydecanoyl-CoA  (cytosol)

2. 3 Hydroxyacyl ACPCoA Transacylase
   (R)-3-Hydroxydodecanoyl-[acyl-carrier protein] + CoA ⇌ Acyl carrier protein + (R)-3-Hydroxydodecanoyl-CoA  (cytosol)

3. 3 Hydroxyacyl ACPCoA Transacylase
   (R)-3-Hydroxytetradecanoyl-[acyl-carrier protein] + CoA ⇌ Acyl carrier protein + (R)-3-hydroxytetradecanoyl-coa  (cytosol)

4. 3 Hydroxyacyl ACPCoA Transacylase
   (R)-3-Hydroxyhexanoyl-[acyl-carrier protein] + CoA ⇌ Acyl carrier protein + (R)-Hydroxyhexanoyl-CoA  (cytosol)

5. 3 Hydroxyacyl ACPCoA Transacylase
   (R)-3-Hydroxyoctanoyl-[acyl-carrier protein] + CoA ⇌ Acyl carrier protein + (R)-Hydroxyoctanoyl-CoA  (cytosol)

6. 3R  3 Hydroxyacyl CoANADP oxidoreductase, EC 1.1.1.36
   3-Oxooctanoyl-CoA + H+ + NADPH ⇌ NADP+ + (R)-Hydroxyoctanoyl-CoA  (cytosol)
   Genes: WP_026634451.1

7. 3R  3 Hydroxyacyl CoANADP oxidoreductase, EC 1.1.1.36
   3-Oxohexanoyl-CoA + H+ + NADPH ⇌ NADP+ + (R)-Hydroxyhexanoyl-CoA  (cytosol)
   Genes: WP_026634451.1

8. 3R  3 Hydroxyacyl CoANADP oxidoreductase, EC 1.1.1.36
   3-Oxotetradecanoyl-CoA + H+ + NADPH ⇌ NADP+ + (R)-3-hydroxytetradecanoyl-coa  (cytosol)
   Genes: WP_026634451.1

9. R  Hydroxyacyl CoANADP oxidoreductase
   3-Oxododecanoyl-CoA + H+ + NADPH ⇌ NADP+ + (R)-3-Hydroxydodecanoyl-CoA  (cytosol)
   Genes: WP_026634451.1

10. 3R  3 Hydroxyacyl CoANADP oxidoreductase, EC 1.1.1.36
   3-Oxodecanoyl-CoA + H+ + NADPH ⇌ NADP+ + (R)-Hydroxydecanoyl-CoA  (cytosol)
   Genes: WP_026634451.1